superpathway of chorismate metabolism in an organism or community that the file does not name
Subsystem of Pseudomonas_E_qingdaonensis_S5_bc5__testmultiplegenomes.RAST.fbamodel (TheMEMOLab/SalmonMicrobialGenomeAtlas_SMGA), a genome-scale metabolic model of an organism or community that the file does not name. It holds 4 reactions and 4 genes.
The model file names no subsystems; reactions are grouped by the subsystem or pathway that their identifiers have in BiGG, VMH, KEGG or MetaCyc, so a group may be only a fragment of its pathway.

1. 5 demethylubiquinone 8 methyltransferase (rxn08353_c0), EC 2.1.1.64
   S-Adenosyl-L-methionine + 2-Octaprenyl-3-methyl-5-hydroxy-6-methoxy-1,4-benzoquinol <=> S-Adenosyl-homocysteine + H+ + Ubiquinol-8  (cytosol_0)
   Genes: Pseudomonas_E_qingdaonensis_S5_bc5__testmultiplegenomes.RAST.CDS.3483

2. 2-Octaprenyl-6-methoxy-benzoquinol methylase (rxn09039_c0), EC 2.1.1.201
   S-Adenosyl-L-methionine + 2-Octaprenyl-6-methoxy-1,4-benzoquinol <=> S-Adenosyl-homocysteine + H+ + 2-Octaprenyl3-methyl-6-methoxy- 1,4-benzoquinol  (cytosol_0)
   Genes: Pseudomonas_E_qingdaonensis_S5_bc5__testmultiplegenomes.RAST.CDS.5729

3. GTP 7,8-8,9-dihydrolase (rxn00299_c0), EC 3.5.4.16
   H2O + GTP => Formate + H+ + 7,8-Dihydroneopterin 3'-triphosphate  (cytosol_0)
   Genes: Pseudomonas_E_qingdaonensis_S5_bc5__testmultiplegenomes.RAST.CDS.5146 or Pseudomonas_E_qingdaonensis_S5_bc5__testmultiplegenomes.RAST.CDS.3441

4. 1,4-dihydroxy-2-naphthoate octaprenyltransferase (rxn08333_c0), EC 2.5.1.74
   1-4-Dihydroxy-2-naphthoate + Farnesylfarnesylgeraniol => 2-Demethylmenaquinol 8 + PPi + CO2  (cytosol_0)
   Genes: unknown gene

Genes: Pseudomonas_E_qingdaonensis_S5_bc5__testmultiplegenomes.RAST.CDS.3483, Pseudomonas_E_qingdaonensis_S5_bc5__testmultiplegenomes.RAST.CDS.5146, Pseudomonas_E_qingdaonensis_S5_bc5__testmultiplegenomes.RAST.CDS.3441, Pseudomonas_E_qingdaonensis_S5_bc5__testmultiplegenomes.RAST.CDS.5729